cleanWorkspace (franciscozorrilla/Chalmers-iGEM2018): Pantothenate and CoA biosynthesis
Organism: an organism or community that the file does not name
3 reactions.

1. pantothenate kinase, EC 2.7.1.33
   ATP + Pantetheine → ADP + Pantetheine 4'-phosphate  (system)

2. phosphopantetheineadenyltransferase homolog, EC 2.7.7.3
   ATP + Pantetheine 4'-phosphate ⇌ Dephospho-CoA + Diphosphate  (system)

3. pyruvate:pyruvate acetaldehydetransferase (decarboxylating);, EC 2.2.1.6
   (S)-2-Acetolactate + carbon dioxide → 2 Pyruvate  (system)